One subsystem of C_beijerinckii_791 (DriesClose/Validation-PaRMMoSaHN), a genome-scale metabolic model of an organism or community that the file does not name: 6 reactions and 10 genes.

- NAD + 1,2-Ethanediol <=> H+ + NADH + Glycolaldehyde in the cytosol. 1,2-Ethanediol:NAD+ oxidoreductase (EC 1.1.1.77), encoded by HFBJIN_01535 or HFBJIN_08875 or HFBJIN_10030 or HFBJIN_11365 or HFBJIN_22385 or HFBJIN_23140. KEGG R01781; MetaNetX MNXR107167.
- H2O + NAD + Glycolaldehyde <=> 2 H+ + NADH + Glycolate in the cytosol. glycolaldehyde:NAD+ oxidoreductase (EC 1.2.1.21), encoded by HFBJIN_04055 or HFBJIN_11770 or HFBJIN_13430 or HFBJIN_25270. KEGG R01333; MetaNetX MNXR100060.
- NAD + 1,2-Propanediol <=> H+ + NADH + L-Lactaldehyde in the cytosol. Propane-1,2-diol:NAD+ oxidoreductase (EC 1.1.1.77), encoded by HFBJIN_01535 or HFBJIN_08875 or HFBJIN_10030 or HFBJIN_11365 or HFBJIN_22385 or HFBJIN_23140. KEGG R02257; MetaNetX MNXR107413.
- H2O + NAD + L-Lactaldehyde => 2 H+ + NADH + L-Lactate in the cytosol. (S)-lactaldehyde:NAD+ oxidoreductase (EC 1.2.1.21), encoded by HFBJIN_04055 or HFBJIN_11770 or HFBJIN_13430 or HFBJIN_25270. KEGG R01446; MetaNetX MNXR101018.
- NAD + (2S)-propane-1,2-diol <=> H+ + NADH + L-Lactaldehyde in the cytosol. (S)-Propane-1,2-diol:NAD+ oxidoreductase (EC 1.1.1.77), encoded by HFBJIN_01535 or HFBJIN_08875 or HFBJIN_10030 or HFBJIN_11365 or HFBJIN_22385 or HFBJIN_23140.
- NAD + (R)-1,2-Propanediol <=> H+ + NADH + D-Lactaldehyde in the cytosol. (R)-Propane-1,2-diol:NAD+ oxidoreductase (EC 1.1.1.77), encoded by HFBJIN_01535 or HFBJIN_08875 or HFBJIN_10030 or HFBJIN_11365 or HFBJIN_22385 or HFBJIN_23140. KEGG R03080; MetaNetX MNXR95713.

Genes: HFBJIN_04055, HFBJIN_11770, HFBJIN_13430, HFBJIN_25270, HFBJIN_01535, HFBJIN_08875, HFBJIN_10030, HFBJIN_11365, HFBJIN_22385, HFBJIN_23140

Subsystem: ethylene glycol degradation